One carbon pool by folate - Dehalococcoides mccartyi GY50
KEGG pathway dmg00670
Organism: Dehalococcoides mccartyi GY50 (Prokaryotes > Bacteria > Chloroflexota > Dehalococcoides)
Genes are placed on KEGG's reference pathway by orthology. The organism may not use every step.
Class: Metabolism > Metabolism of cofactors and vitamins

C1-unit interconversion, prokaryotes (module M00140, complete in this genome):
1) Tetrahydrofolate <=> 5,10-Methylenetetrahydrofolate. 5,10-Methylenetetrahydrofolate + Glycine + H2O <=> Tetrahydrofolate + L-Serine (R00945, EC 2.1.2.1). Catalysed by glycine hydroxymethyltransferase: glyA (GY50_0361).
2) 5,10-Methylenetetrahydrofolate <=> 5,10-Methenyltetrahydrofolate. 5,10-Methylenetetrahydrofolate + NADP+ <=> 5,10-Methenyltetrahydrofolate + NADPH (R01220, EC 1.5.1.5). Catalysed by methylenetetrahydrofolate dehydrogenase (NADP+) / methenyltetrahydrofolate cyclohydrolase: folD (GY50_0593).
3) 5,10-Methenyltetrahydrofolate <=> 10-Formyltetrahydrofolate. 5,10-Methenyltetrahydrofolate + H2O <=> 10-Formyltetrahydrofolate + H+ (R01655, EC 3.5.4.9). Catalysed by methylenetetrahydrofolate dehydrogenase (NADP+) / methenyltetrahydrofolate cyclohydrolase: folD.
4) 10-Formyltetrahydrofolate <=> Tetrahydrofolate. Tetrahydrofolate + Formate + ATP <=> ADP + Orthophosphate + 10-Formyltetrahydrofolate (R00943, EC 6.3.4.3). Catalysed by formate--tetrahydrofolate ligase: fhs (GY50_0596).

Further reactions:
  5,10-Methylenetetrahydrofolate <=> Dihydrofolate. dUMP + 5,10-Methylenetetrahydrofolate <=> Dihydrofolate + dTMP (R02101, EC 2.1.1.45). Catalysed by thymidylate synthase: thyA (GY50_0733).
  5,10-Methylenetetrahydrofolate <=> Tetrahydrofolate. 5,10-Methylenetetrahydrofolate + dUMP + NADPH + H+ <=> Tetrahydrofolate + dTMP + NADP+ (R06613, EC 2.1.1.148). Catalysed by thymidylate synthase (FAD): thyX (GY50_1312).
  5,10-Methenyltetrahydrofolate => Tetrahydrofolate. 5'-Phosphoribosylglycinamide + 5,10-Methenyltetrahydrofolate + H2O <=> 5'-Phosphoribosyl-N-formylglycinamide + Tetrahydrofolate (R04326, EC 2.1.2.2). Catalysed by phosphoribosylglycinamide formyltransferase 1: purN (GY50_0603).
  10-Formyltetrahydrofolate => Tetrahydrofolate. 10-Formyltetrahydrofolate + H2O <=> Formate + Tetrahydrofolate (R00944, EC 3.5.1.10). Catalysed by formyltetrahydrofolate deformylase: purU (GY50_1070).
  10-Formyltetrahydrofolate => Tetrahydrofolate. L-Methionyl-tRNA + 10-Formyltetrahydrofolate <=> Tetrahydrofolate + N-Formylmethionyl-tRNA (R03940, EC 2.1.2.9). Catalysed by methionyl-tRNA formyltransferase: fmt (GY50_1537).
  10-Formyltetrahydrofolate <=> Tetrahydrofolate. 10-Formyltetrahydrofolate + 5'-Phosphoribosylglycinamide <=> Tetrahydrofolate + 5'-Phosphoribosyl-N-formylglycinamide (R04325, EC 2.1.2.2). Catalysed by phosphoribosylglycinamide formyltransferase 1: purN.
  10-Formyltetrahydrofolate <=> Tetrahydrofolate. 10-Formyltetrahydrofolate + 1-(5'-Phosphoribosyl)-5-amino-4-imidazolecarboxamide <=> Tetrahydrofolate + 1-(5'-Phosphoribosyl)-5-formamido-4-imidazolecarboxamide (R04560, EC 2.1.2.3). Catalysed by phosphoribosylaminoimidazolecarboxamide formyltransferase / IMP cyclohydrolase: purH (GY50_1255).

Modules complete in this genome:
  C1-unit interconversion, prokaryotes (M00140)
